Pentose phosphate pathway in Halobacteriovorax marinus SJ
Subsystem of KBase model GCF_000210915.2, a genome-scale metabolic model of Halobacteriovorax marinus SJ. It holds 7 reactions and 10 genes.
The model file names no subsystems; reactions are grouped by the subsystem or pathway that their identifiers have in BiGG, VMH, KEGG or MetaCyc, so a group may be only a fragment of its pathway.

reaction | equation | compartment | EC | gene rule | PMID
2-Deoxy-D-ribose 1-phosphate 1,5-phosphomutase | deoxyribose-1-phosphate -> deoxyribose-5-phosphate | cytosol | 5.4.2.7 | - | -
2-deoxy-D-ribose-5-phosphate acetaldehyde-lyase (D-glyceraldehyde-3-phosphate-forming) | deoxyribose-5-phosphate <-> Acetaldehyde + Glyceraldehyde3-phosphate | cytosol | 4.1.2.4 | BMS_RS09765 | -
sedoheptulose-7-phosphate:D-glyceraldehyde-3-phosphate glyceronetransferase | Glyceraldehyde3-phosphate + Sedoheptulose7-phosphate <-> D-fructose-6-phosphate + D-Erythrose4-phosphate | cytosol | 2.2.1.2 | BMS_RS09575 | -
Sedoheptulose-7-phosphate:D-glyceraldehyde-3-phosphate glycolaldehyde transferase | Glyceraldehyde3-phosphate + Sedoheptulose7-phosphate <-> ribose-5-phosphate + D-Xylulose5-phosphate | cytosol | 2.2.1.1 | BMS_RS05355 or (BMS_RS15025 and BMS_RS01655) or (BMS_RS01660 and BMS_RS15030) | -
D-ribose-5-phosphate aldose-ketose-isomerase | ribose-5-phosphate <-> D-Ribulose5-phosphate | cytosol | 5.3.1.6 | BMS_RS14465 | -
D-Ribulose-5-phosphate 3-epimerase | D-Ribulose5-phosphate <-> D-Xylulose5-phosphate | cytosol | 5.1.3.1 | BMS_RS16350 | -
ATP:D-ribose-5-phosphate diphosphotransferase | ATP + ribose-5-phosphate <-> AMP + H+ + PRPP | cytosol | 2.7.6.1 | BMS_RS16285 | -